One subsystem of AGORA2 Pseudomonas aeruginosa PABL056, a genome-scale metabolic model of Pseudomonas aeruginosa PABL056, version 2.01: 3 reactions and 5 genes.
Reactions are grouped by the subsystem they have in other AGORA2 strains.

- (R)-5-Diphosphomevalonate + ATP -> ADP + CO2 + Isopentenyl diphosphate + phosphate in the cytoplasm. Diphosphomevalonate Decarboxylase, Cytosol, encoded by WP_019486037.1.
- Farnesyl diphosphate <-> alpha-Farnesene + Diphosphate in the cytoplasm. (2E,6E)-farnesyl-diphosphate diphosphate-lyase(alpha-farnesene-forming), encoded by WP_003087653.1 or B476_RS0109890.
- ATP + (R)-mevalonate -> (R)-5-phosphonatomevalonate(3-) + ADP + H+ in the cytoplasm. Mevalonate Kinase (ATP) Cytosol, encoded by WP_019485930.1 or B476_RS0124920.

Genes: WP_019486037.1, WP_003087653.1, B476_RS0109890, WP_019485930.1, B476_RS0124920

Subsystem: Squalene and cholesterol synthesis